One subsystem of 38347.3 (emmamglass/PATHGENN), a genome-scale metabolic model of Leptospira interrogans serovar Hardjo-prajitno: 9 reactions and 32 genes.
The model file names no subsystems; reactions are grouped by the subsystem or pathway that their identifiers have in BiGG, VMH, KEGG or MetaCyc, so a group may be only a fragment of its pathway.
Identifiers like lil:LA_4139 are KEGG genes, often of other species, which seem to stand in for this genome's matching genes.

- 2 Acetyl-CoA <-> Acetoacetyl-CoA + CoA in the cytosol. Acetyl-Coa C-Acyltransferase, Putative / 3-Ketoacyl-Coa Thiolase, Putative (EC 2.3.1.9), encoded by lil:LA_4139 or lis:LIL_12660 or lil:LA_0828 or lil:LA_0457.
- NAD + (S)-3-Hydroxybutyryl-CoA <-> NADH + H+ + Acetoacetyl-CoA in the cytosol. Long-Chain-3-Hydroxyacyl-Coa Dehydrogenase (EC 1.1.1.211, 1.1.1.35), encoded by vcp:H9L18_12175.
- 1-Alcohol + NAD <-> RCHO + NADH + H+ in the cytosol. primary_alcohol:NAD+ oxidoreductase (EC 1.1.1.1, 1.1.1.71), encoded by lil:LA_2361 or bxe:Bxe_C1266 or lil:LA_3354 or amo:Anamo_1314 or lic:LIC_11357 or tpe:Tpen_1516 or lil:LA_0325 or lic:LIC_11586.
- H2O + NAD + RCHO <-> Fatty acid + NADH + 2 H+ in the cytosol. Aldehyde:NAD+ oxidoreductase (EC 1.2.1.3, 1.2.1.5), encoded by sld:T261_0279 or lil:LA_0869.
- FAD + Butyryl-CoA <-> Crotonyl-CoA + FADH2 in the cytosol. Butanoyl-CoA:oxygen 2-oxidoreductase (EC 1.3.3.6, 1.3.8.1, 1.3.99.-), encoded by lil:LA_3363 or bsed:DN745_03645 or lic:LIC_12551 or fnu:FN1424 or lil:LA_1930 or lil:LA_3627 or sfla:SPHFLASMR4Y_01522 or lic:LIC_11350 or lkm:EFP84_03675 or lkm:EFP84_15395 or lic:LIC_13281 or laj:A0128_11770.
- Crotonyl-CoA + H2O <-> (S)-3-Hydroxybutyryl-CoA in the cytosol. Probable Enoyl-Coa Hydratase/Isomerase (EC 4.2.1.-, 4.2.1.17, 4.2.1.55), encoded by lil:LA_1032 or lic:LIC_12495 or lie:LIF_A2699 or lie:LIF_A1847 or lis:LIL_10573.
- FADH2 + (2E)-Dodecenoyl-CoA -> FAD + Lauroyl-CoA in the cytosol. Lauroyl-CoA:(acceptor) 2,3-oxidoreductase (EC 1.3.3.6, 1.3.99.-, 1.3.99.13), encoded by lil:LA_3363 or bsed:DN745_03645 or lic:LIC_12551 or lil:LA_1930 or lil:LA_3627 or sfla:SPHFLASMR4Y_01522 or lic:LIC_11350 or lkm:EFP84_03675 or lkm:EFP84_15395 or lic:LIC_13281 or laj:A0128_11770.
- FADH2 + (2E)-Octenoyl-CoA -> FAD + Octanoyl-CoA in the cytosol. Octanoyl-CoA:oxygen 2-oxidoreductase (EC 1.3.3.6, 1.3.99.-, 1.3.99.13), encoded by lil:LA_3363 or bsed:DN745_03645 or lic:LIC_12551 or lil:LA_1930 or lil:LA_3627 or sfla:SPHFLASMR4Y_01522 or lic:LIC_11350 or lkm:EFP84_03675 or lkm:EFP84_15395 or lic:LIC_13281 or laj:A0128_11770.
- FADH2 + (2E)-Decenoyl-CoA -> FAD + Decanoyl-CoA in the cytosol. Decanoyl-CoA:(acceptor) 2,3-oxidoreductase (EC 1.3.3.6, 1.3.99.-, 1.3.99.13), encoded by lil:LA_3363 or bsed:DN745_03645 or lic:LIC_12551 or lil:LA_1930 or lil:LA_3627 or sfla:SPHFLASMR4Y_01522 or lic:LIC_11350 or lkm:EFP84_03675 or lkm:EFP84_15395 or lic:LIC_13281 or laj:A0128_11770.

Genes: lil:LA_4139, lis:LIL_12660, lil:LA_0828, lil:LA_0457, lil:LA_1032, lic:LIC_12495, lie:LIF_A2699, lie:LIF_A1847, lis:LIL_10573, lil:LA_2361, bxe:Bxe_C1266, lil:LA_3354, amo:Anamo_1314, lic:LIC_11357, tpe:Tpen_1516, lil:LA_0325, lic:LIC_11586, lil:LA_3363, bsed:DN745_03645, lic:LIC_12551, fnu:FN1424, lil:LA_1930, lil:LA_3627, sfla:SPHFLASMR4Y_01522, lic:LIC_11350, lkm:EFP84_03675, lkm:EFP84_15395, lic:LIC_13281, laj:A0128_11770, sld:T261_0279, lil:LA_0869, vcp:H9L18_12175

Subsystem: Fatty Acid Degradation